L_acidophilus_NCFM (cumbof/muODE): isopropanol biosynthesis (engineered)
Organism: an organism or community that the file does not name
20 reactions and 1 gene.

1. Succinyl-CoA:acetyl-CoA C-acyltransferase, EC 2.3.1.16, 2.3.1.9
   CoA + 3-Oxoadipyl-CoA → Acetyl-CoA + Succinyl-CoA  (cytosol)
   Genes: NC_006814_3_598
   KEGG R00829; MetaNetX MNXR94967

2. Acetyl-CoA:acetyl-CoA C-acetyltransferase, EC 2.3.1.16, 2.3.1.9
   2 Acetyl-CoA ⇌ CoA + Acetoacetyl-CoA  (cytosol)
   Genes: NC_006814_3_598
   KEGG R00238; MetaNetX MNXR95194

3. acetyl-CoA:propanoyl-CoA 2-C-acetyltransferase, EC 2.3.1.16, 2.3.1.9
   Acetyl-CoA + Propionyl-CoA ⇌ CoA + 2-Methylacetoacetyl-CoA  (cytosol)
   Genes: NC_006814_3_598
   KEGG R00927; MetaNetX MNXR95195

4. butanoyl-CoA:acetyl-CoA C-butanoyltransferase, EC 2.3.1.16, 2.3.1.9
   Acetyl-CoA + Butyryl-CoA ⇌ CoA + 3-Oxohexanoyl-CoA  (cytosol)
   Genes: NC_006814_3_598
   KEGG R01177; MetaNetX MNXR95196

5. Octanoyl-CoA:acetyl-CoA C-acyltransferase, EC 2.3.1.16, 2.3.1.9
   Acetyl-CoA + Octanoyl-CoA ⇌ CoA + 3-Oxodecanoyl-CoA  (cytosol)
   Genes: NC_006814_3_598
   KEGG R03778; MetaNetX MNXR95198

6. myristoyl-CoA:acetylCoA C-myristoyltransferase, EC 2.3.1.16, 2.3.1.9
   Acetyl-CoA + Myristoyl-CoA ⇌ CoA + 3-Oxopalmitoyl-CoA  (cytosol)
   Genes: NC_006814_3_598
   KEGG R03991; MetaNetX MNXR95203

7. Decanoyl-CoA:acetyl-CoA C-acyltransferase, EC 2.3.1.16, 2.3.1.9
   Acetyl-CoA + Decanoyl-CoA ⇌ CoA + 3-Oxododecanoyl-CoA  (cytosol)
   Genes: NC_006814_3_598
   KEGG R04742; MetaNetX MNXR95200

8. Hexanoyl-CoA:acetyl-CoA C-acyltransferase, EC 2.3.1.16, 2.3.1.9
   Acetyl-CoA + Hexanoyl-CoA ⇌ CoA + 3-Oxooctanoyl-CoA  (cytosol)
   Genes: NC_006814_3_598
   KEGG R04747; MetaNetX MNXR109092

9. rxn03796, EC 2.3.1.16, 2.3.1.9
   CoA + Benzoyl acetyl-CoA ⇌ H+ + Acetyl-CoA + Benzoyl-CoA  (cytosol)
   Genes: NC_006814_3_598
   KEGG R05506; MetaNetX MNXR109642

10. Acyl-CoA:acetyl-CoA C-acyltransferase, EC 2.3.1.16, 2.3.1.9
   Acetyl-CoA + Acyl-CoA ⇌ CoA + 3-Oxoacyl-CoA  (cytosol)
   Genes: NC_006814_3_598
   KEGG R00391; MetaNetX MNXR100928

11. Lauroyl-CoA:acetyl-CoA C-acyltransferase, EC 2.3.1.16, 2.3.1.9
   Acetyl-CoA + Lauroyl-CoA ⇌ CoA + 3-Oxotetradecanoyl-CoA  (cytosol)
   Genes: NC_006814_3_598
   KEGG R03858; MetaNetX MNXR95201

12. rxn07681, EC 2.3.1.16, 2.3.1.9
   Acetyl-CoA + OPC6-CoA ⇌ CoA + 3-Oxo-OPC8-CoA  (cytosol)
   Genes: NC_006814_3_598
   KEGG R07891; MetaNetX MNXR111474

13. rxn07685, EC 2.3.1.16, 2.3.1.9
   Acetyl-CoA + OPC4-CoA ⇌ CoA + 3-Oxo-OPC6-CoA  (cytosol)
   Genes: NC_006814_3_598
   KEGG R07895; MetaNetX MNXR111478

14. rxn07689, EC 2.3.1.16, 2.3.1.9
   Acetyl-CoA + (+)-7-Isojasmonic acid CoA ⇌ CoA + 3-Oxo-OPC4-CoA  (cytosol)
   Genes: NC_006814_3_598
   KEGG R07899; MetaNetX MNXR111482

15. rxn07727, EC 2.3.1.16, 2.3.1.9
   Acetyl-CoA + (4Z,7Z,10Z,13Z,16Z,19Z)-Docosahexaenoyl-CoA ⇌ CoA + (6Z,9Z,12Z,15Z,18Z,21Z)-3-Oxotetracosahexa-6,9,12,15,18,21-enoyl-CoA  (cytosol)
   Genes: NC_006814_3_598
   KEGG R07937; MetaNetX MNXR111520

16. rxn07743, EC 2.3.1.16, 2.3.1.9
   Acetyl-CoA + (4Z,7Z,10Z,13Z,16Z)-Docosapentaenoyl-CoA ⇌ CoA + (6Z,9Z,12Z,15Z,18Z)-3-Oxotetracosapenta-6,9,12,15,18-enoyl-CoA  (cytosol)
   Genes: NC_006814_3_598
   KEGG R07953; MetaNetX MNXR111536

17. 7-methyl-3-oxo-6-octenoyl-CoA:acetyl-CoA C-acyltransferase, EC 2.3.1.16, 2.3.1.9
   CoA + 7-Methyl-3-oxo-6-octenoyl-CoA ⇌ Acetyl-CoA + 5-Methylhex-4-enoyl-CoA  (cytosol)
   Genes: NC_006814_3_598
   KEGG R08091; MetaNetX MNXR111670

18. 3-methylcrotonyl-CoA:acetyl-CoA C-acyltransferase, EC 2.3.1.16, 2.3.1.9
   CoA + 5-Methyl-3-oxo-4-hexenoyl-CoA ⇌ H+ + Acetyl-CoA + Dimethylacryloyl-CoA  (cytosol)
   Genes: NC_006814_3_598
   KEGG R08095; MetaNetX MNXR111674

19. acetyl-CoA C-acyltransferase, putative / 3-ketoacyl-CoA thiolase, putative, EC 2.3.1.16, 2.3.1.9
   CoA + 3alpha,7alpha-Dihydroxy-5beta-24-oxocholestanoyl-CoA → Propionyl-CoA + Chenodeoxyglycocholoyl-CoA  (cytosol)
   Genes: NC_006814_3_598

20. 3-ketoacyl-CoA thiolase, EC 2.3.1.16, 2.3.1.9
   CoA + 3-Oxostearoyl-CoA → H+ + Acetyl-CoA + Palmitoyl-CoA  (cytosol)
   Genes: NC_006814_3_598